A KEGG organism pathway
Organism: Staphylococcus pasteuri (Prokaryotes > Bacteria > Bacilli > Staphylococcus)
The steps and any description are KEGG's general ones. This genome's genes are matched to them by orthology.

Reaction sequence 1:
1) GTP => 2,5-Diamino-6-(5-phospho-D-ribosylamino)pyrimidin-4(3H)-one. GTP + 4 H2O <=> Formate + 2,5-Diamino-6-(5-phospho-D-ribosylamino)pyrimidin-4(3H)-one + 2 Orthophosphate (R00425, EC 3.5.4.25). Catalysed by 3,4-dihydroxy 2-butanone 4-phosphate synthase / GTP cyclohydrolase II: STP1_0330.
2) 2,5-Diamino-6-(5-phospho-D-ribosylamino)pyrimidin-4(3H)-one => 5-Amino-6-(5'-phosphoribosylamino)uracil. 2,5-Diamino-6-(5-phospho-D-ribosylamino)pyrimidin-4(3H)-one + H2O <=> 5-Amino-6-(5'-phosphoribosylamino)uracil + Ammonia (R03459, EC 3.5.4.26). Catalysed by diaminohydroxyphosphoribosylaminopyrimidine deaminase / 5-amino-6-(5-phosphoribosylamino)uracil reductase: ribD (STP1_0332).
3) 5-Amino-6-(5'-phosphoribosylamino)uracil => 5-Amino-6-(5'-phospho-D-ribitylamino)uracil. 5-Amino-6-(5'-phospho-D-ribitylamino)uracil + NADP+ <=> 5-Amino-6-(5'-phosphoribosylamino)uracil + NADPH + H+ (R03458, EC 1.1.1.193). Catalysed by diaminohydroxyphosphoribosylaminopyrimidine deaminase / 5-amino-6-(5-phosphoribosylamino)uracil reductase: ribD.
4) 5-Amino-6-(5'-phospho-D-ribitylamino)uracil => 5-Amino-6-(1-D-ribitylamino)uracil. 5-Amino-6-(5'-phospho-D-ribitylamino)uracil + H2O <=> 5-Amino-6-(1-D-ribitylamino)uracil + Orthophosphate (R07280, EC 3.1.3.104). Catalysed by 5-amino-6-(5-phospho-D-ribitylamino)uracil phosphatase: STP1_2053.
5) New starting compound: D-Ribulose 5-phosphate => L-3,4-Dihydroxybutan-2-one 4-phosphate. D-Ribulose 5-phosphate <=> L-3,4-Dihydroxybutan-2-one 4-phosphate + Formate (R07281, EC 4.1.99.12). Catalysed by 3,4-dihydroxy 2-butanone 4-phosphate synthase / GTP cyclohydrolase II: STP1_0330.
6) 5-Amino-6-(1-D-ribitylamino)uracil + L-3,4-Dihydroxybutan-2-one 4-phosphate => 6,7-Dimethyl-8-(D-ribityl)lumazine. 5-Amino-6-(1-D-ribitylamino)uracil + L-3,4-Dihydroxybutan-2-one 4-phosphate <=> 6,7-Dimethyl-8-(D-ribityl)lumazine + 2 H2O + Orthophosphate (R04457, EC 2.5.1.78). Catalysed by 6,7-dimethyl-8-ribityllumazine synthase: STP1_0329.
7) 6,7-Dimethyl-8-(D-ribityl)lumazine => Riboflavin. 2 6,7-Dimethyl-8-(D-ribityl)lumazine <=> Riboflavin + 5-Amino-6-(1-D-ribitylamino)uracil (R00066, EC 2.5.1.9). Catalysed by riboflavin synthase: STP1_0331.
8) Riboflavin => FMN. ATP + Riboflavin <=> ADP + FMN (R00549, EC 2.7.1.26). Catalysed by riboflavin kinase / FMN adenylyltransferase: ribF (STP1_2302).
9) FMN => FAD. ATP + FMN <=> Diphosphate + FAD (R00161, EC 2.7.7.2). Catalysed by riboflavin kinase / FMN adenylyltransferase: ribF.

Reaction sequence 2:
1) Chorismate <=> Isochorismate (R01717, EC 5.4.4.2). Catalysed by menaquinone-specific isochorismate synthase: STP1_2103.
2) Isochorismate => 2-Succinyl-5-enolpyruvyl-6-hydroxy-3-cyclohexene-1-carboxylate. Isochorismate + 2-Oxoglutarate <=> 2-Succinyl-5-enolpyruvyl-6-hydroxy-3-cyclohexene-1-carboxylate + CO2 (R08165, EC 2.2.1.9). Catalysed by 2-succinyl-5-enolpyruvyl-6-hydroxy-3-cyclohexene-1-carboxylate synthase: STP1_2104.
3) 2-Succinyl-5-enolpyruvyl-6-hydroxy-3-cyclohexene-1-carboxylate => (1R,6R)-6-Hydroxy-2-succinylcyclohexa-2,4-diene-1-carboxylate. 2-Succinyl-5-enolpyruvyl-6-hydroxy-3-cyclohexene-1-carboxylate <=> (1R,6R)-6-Hydroxy-2-succinylcyclohexa-2,4-diene-1-carboxylate + Pyruvate (R08166, EC 4.2.99.20). Catalysed by 2-succinyl-6-hydroxy-2,4-cyclohexadiene-1-carboxylate synthase: STP1_2105.
4) (1R,6R)-6-Hydroxy-2-succinylcyclohexa-2,4-diene-1-carboxylate => 2-Succinylbenzoate. 2-Succinylbenzoate + H2O <=> (1R,6R)-6-Hydroxy-2-succinylcyclohexa-2,4-diene-1-carboxylate (R04031, EC 4.2.1.113). Catalysed by o-succinylbenzoate synthase: STP1_0350.
5) 2-Succinylbenzoate => 2-Succinylbenzoyl-CoA. ATP + 2-Succinylbenzoate + CoA <=> AMP + Diphosphate + 2-Succinylbenzoyl-CoA (R04030, EC 6.2.1.26). Catalysed by o-succinylbenzoate---CoA ligase: STP1_0351.
6) 2-Succinylbenzoyl-CoA => 1,4-Dihydroxy-2-naphthoyl-CoA. 2-Succinylbenzoyl-CoA <=> 1,4-Dihydroxy-2-naphthoyl-CoA + H2O (R07263, EC 4.1.3.36). Catalysed by naphthoate synthase: STP1_2106.
7) 1,4-Dihydroxy-2-naphthoyl-CoA => 1,4-Dihydroxy-2-naphthoate. 1,4-Dihydroxy-2-naphthoyl-CoA + H2O <=> 1,4-Dihydroxy-2-naphthoate + CoA (R07262, EC 3.1.2.28). Catalysed by 1,4-dihydroxy-2-naphthoyl-CoA hydrolase: STP1_2022.
8) 1,4-Dihydroxy-2-naphthoate + all-trans-Polyprenyl diphosphate => Demethylmenaquinol. all-trans-Polyprenyl diphosphate + 1,4-Dihydroxy-2-naphthoate <=> Demethylmenaquinol + Diphosphate + CO2 (R10757, EC 2.5.1.74). Catalysed by 1,4-dihydroxy-2-naphthoate polyprenyltransferase: STP1_2102.
9) Demethylmenaquinol => Menaquinol. Demethylmenaquinol + S-Adenosyl-L-methionine <=> Menaquinol + S-Adenosyl-L-homocysteine (R09736, EC 2.1.1.163). Catalysed by demethylmenaquinone methyltransferase / 2-methoxy-6-polyprenyl-1,4-benzoquinol methylase: ubiE (STP1_0057).

Reaction sequence 3:
1) L-Glutamyl-tRNA(Glu) => (S)-4-Amino-5-oxopentanoate. L-Glutamyl-tRNA(Glu) + NADPH + H+ <=> (S)-4-Amino-5-oxopentanoate + tRNA(Glu) + NADP+ (R04109, EC 1.2.1.70). Catalysed by glutamyl-tRNA reductase: STP1_0234.
2) (S)-4-Amino-5-oxopentanoate => 5-Aminolevulinate. 5-Aminolevulinate <=> (S)-4-Amino-5-oxopentanoate (R02272, EC 5.4.3.8). Catalysed by glutamate-1-semialdehyde 2,1-aminomutase: STP1_0229, STP1_0384.
3) 5-Aminolevulinate => Porphobilinogen. 2 5-Aminolevulinate <=> Porphobilinogen + 2 H2O (R00036, EC 4.2.1.24). Catalysed by porphobilinogen synthase: STP1_0230.
4) Porphobilinogen => Hydroxymethylbilane. 4 Porphobilinogen + H2O <=> Hydroxymethylbilane + 4 Ammonia (R00084, EC 2.5.1.61). Catalysed by hydroxymethylbilane synthase: STP1_0232.
5) Hydroxymethylbilane => Uroporphyrinogen III. Hydroxymethylbilane <=> Uroporphyrinogen III + H2O (R03165, EC 4.2.1.75). Catalysed by uroporphyrinogen-III synthase: STP1_0231.
6) Uroporphyrinogen III => Coproporphyrinogen III. Uroporphyrinogen III <=> Coproporphyrinogen III + 4 CO2 (R03197, EC 4.1.1.37). Catalysed by uroporphyrinogen decarboxylase: STP1_0355.
7) Coproporphyrinogen III => Coproporphyrin III. Coproporphyrinogen III + 3 Oxygen <=> Coproporphyrin III + 3 Hydrogen peroxide (R04178, EC 1.3.3.15). Catalysed by protoporphyrinogen/coproporphyrinogen III oxidase: STP1_0353.
8) Coproporphyrin III => Fe-coproporphyrin III. Fe-coproporphyrin III + 2 H+ <=> Coproporphyrin III + Fe2+ (R11329, EC 4.99.1.9). Catalysed by protoporphyrin/coproporphyrin ferrochelatase: STP1_0354.
9) Fe-coproporphyrin III => Heme. Fe-coproporphyrin III + 2 Hydrogen peroxide <=> Heme + 2 CO2 + 4 H2O (R11522, EC 1.3.98.5). Catalysed by hydrogen peroxide-dependent heme synthase: STP1_1673.

Reaction sequence 4 (genes listed for only part of it):
1) GTP => Formamidopyrimidine nucleoside triphosphate. GTP + H2O <=> Formamidopyrimidine nucleoside triphosphate (R00428, EC 3.5.4.16). Catalysed by GTP cyclohydrolase IB: STP1_1654.
2) Formamidopyrimidine nucleoside triphosphate => 2,5-Diaminopyrimidine nucleoside triphosphate. Formamidopyrimidine nucleoside triphosphate + H2O <=> 2,5-Diaminopyrimidine nucleoside triphosphate + Formate (R05046, EC 3.5.4.16). Catalysed by GTP cyclohydrolase IB: STP1_1654.
3) 2,5-Diaminopyrimidine nucleoside triphosphate <=> 2,5-Diamino-6-(5'-triphosphoryl-3',4'-trihydroxy-2'-oxopentyl)-amino-4-oxopyrimidine (R05048, EC 3.5.4.16). Catalysed by GTP cyclohydrolase IB: STP1_1654.
4) 2,5-Diamino-6-(5'-triphosphoryl-3',4'-trihydroxy-2'-oxopentyl)-amino-4-oxopyrimidine => 7,8-Dihydroneopterin 3'-triphosphate. 7,8-Dihydroneopterin 3'-triphosphate + H2O <=> 2,5-Diamino-6-(5'-triphosphoryl-3',4'-trihydroxy-2'-oxopentyl)-amino-4-oxopyrimidine (R04639, EC 3.5.4.16). Catalysed by GTP cyclohydrolase IB: STP1_1654.
5) 7,8-Dihydroneopterin 3'-triphosphate => Dihydroneopterin phosphate. Reaction R04638. No gene is listed for this step.
6) Dihydroneopterin phosphate => 7,8-Dihydroneopterin. Reaction R04621. No gene is listed for this step.
- Alternative to steps 5-6: 7,8-Dihydroneopterin 3'-triphosphate => 7,8-Dihydroneopterin. 7,8-Dihydroneopterin 3'-triphosphate + 3 H2O <=> 7,8-Dihydroneopterin + 3 Orthophosphate (R04620, EC 3.1.3.1). Catalysed by alkaline phosphatase: STP1_1148.
7) 7,8-Dihydroneopterin => 6-(Hydroxymethyl)-7,8-dihydropterin. 7,8-Dihydroneopterin <=> Glycolaldehyde + 6-(Hydroxymethyl)-7,8-dihydropterin (R03504, EC 4.1.2.25). Catalysed by 7,8-dihydroneopterin aldolase/epimerase/oxygenase: STP1_1596.
8) 6-(Hydroxymethyl)-7,8-dihydropterin => 6-Hydroxymethyl-7,8-dihydropterin diphosphate. ATP + 6-(Hydroxymethyl)-7,8-dihydropterin <=> AMP + 6-Hydroxymethyl-7,8-dihydropterin diphosphate (R03503, EC 2.7.6.3). Catalysed by 2-amino-4-hydroxy-6-hydroxymethyldihydropteridine diphosphokinase: STP1_1597.
9) From the product of step 7: 6-(Hydroxymethyl)-7,8-dihydropterin => Dihydropteroate. 6-(Hydroxymethyl)-7,8-dihydropterin + 4-Aminobenzoate <=> Dihydropteroate + H2O (R03066, EC 2.5.1.15). Catalysed by dihydropteroate synthase: STP1_1595.
10) From the product of step 8: 6-Hydroxymethyl-7,8-dihydropterin diphosphate => Dihydropteroate. 6-Hydroxymethyl-7,8-dihydropterin diphosphate + 4-Aminobenzoate <=> Diphosphate + Dihydropteroate (R03067, EC 2.5.1.15). Catalysed by dihydropteroate synthase: STP1_1595.
11) Dihydropteroate => Dihydrofolate. ATP + Dihydropteroate + L-Glutamate <=> ADP + Orthophosphate + Dihydrofolate (R02237, EC 6.3.2.12, 6.3.2.17). Catalysed by dihydrofolate synthase / folylpolyglutamate synthase: STP1_0225.
12) Dihydrofolate <=> Tetrahydrofolate. Tetrahydrofolate + NAD+ <=> Dihydrofolate + NADH + H+ (R00936, EC 1.5.1.3). Catalysed by dihydrofolate reductase: STP1_0021. Alternatively: Tetrahydrofolate + NADP+ <=> Dihydrofolate + NADPH + H+ (R00939, EC 1.5.1.3). Catalysed by dihydrofolate reductase: STP1_0021.

Reaction sequence 5:
1) UMP <=> UDP. ATP + UMP <=> ADP + UDP (R00158, EC 2.7.4.22). Catalysed by uridylate kinase: STP1_2288.
2) UDP <=> UTP. ATP + UDP <=> ADP + UTP (R00156, EC 2.7.4.6). Catalysed by nucleoside-diphosphate kinase: STP1_0055.
3) UTP => CTP. ATP + UTP + Ammonia <=> ADP + Orthophosphate + CTP (R00571, EC 6.3.4.2). Catalysed by CTP synthase: STP1_0561. Alternatively: ATP + UTP + L-Glutamine + H2O <=> ADP + Orthophosphate + CTP + L-Glutamate (R00573, EC 6.3.4.2). Catalysed by CTP synthase: STP1_0561.
4) CTP <=> CDP. ATP + CDP <=> ADP + CTP (R00570, EC 2.7.4.6). Catalysed by nucleoside-diphosphate kinase: STP1_0055.

Reaction sequence 6:
1) L-Valine <=> 3-Methyl-2-oxobutanoic acid. L-Valine + 2-Oxoglutarate <=> 3-Methyl-2-oxobutanoic acid + L-Glutamate (R01214, EC 2.6.1.42). Catalysed by branched-chain amino acid aminotransferase: STP1_1643.
2) 3-Methyl-2-oxobutanoic acid => 2-Dehydropantoate. 5,10-Methylenetetrahydrofolate + 3-Methyl-2-oxobutanoic acid + H2O <=> Tetrahydrofolate + 2-Dehydropantoate (R01226, EC 2.1.2.11). Catalysed by 3-methyl-2-oxobutanoate hydroxymethyltransferase: STP1_1094.
3) 2-Dehydropantoate => (R)-Pantoate. (R)-Pantoate + NADP+ <=> 2-Dehydropantoate + NADPH + H+ (R02472, EC 1.1.1.169). Catalysed by 2-dehydropantoate 2-reductase: STP1_0938, STP1_1095.
4) New starting compound: L-Aspartate => beta-Alanine. L-Aspartate <=> beta-Alanine + CO2 (R00489, EC 4.1.1.11). Catalysed by aspartate 1-decarboxylase: STP1_1092.
5) (R)-Pantoate + beta-Alanine => Pantothenate. ATP + (R)-Pantoate + beta-Alanine <=> AMP + Diphosphate + Pantothenate (R02473, EC 6.3.2.1). Catalysed by pantoate--beta-alanine ligase: STP1_1093.

Reaction sequence 7:
1) Pantothenate => D-4'-Phosphopantothenate. ATP + Pantothenate <=> ADP + D-4'-Phosphopantothenate (R03018, EC 2.7.1.33). Catalysed by type II pantothenate kinase: STP1_0564.
2) D-4'-Phosphopantothenate => (R)-4'-Phosphopantothenoyl-L-cysteine. CTP + D-4'-Phosphopantothenate + L-Cysteine <=> CMP + Diphosphate + (R)-4'-Phosphopantothenoyl-L-cysteine (R04231, EC 6.3.2.5). Catalysed by phosphopantothenoylcysteine decarboxylase / phosphopantothenate---cysteine ligase: STP1_2243.
3) (R)-4'-Phosphopantothenoyl-L-cysteine => Pantetheine 4'-phosphate. (R)-4'-Phosphopantothenoyl-L-cysteine <=> Pantetheine 4'-phosphate + CO2 (R03269, EC 4.1.1.36). Catalysed by phosphopantothenoylcysteine decarboxylase / phosphopantothenate---cysteine ligase: STP1_2243.
4) Pantetheine 4'-phosphate => Dephospho-CoA. ATP + Pantetheine 4'-phosphate <=> Diphosphate + Dephospho-CoA (R03035, EC 2.7.7.3). Catalysed by pantetheine-phosphate adenylyltransferase: STP1_2182.
5) Dephospho-CoA => CoA. ATP + Dephospho-CoA <=> ADP + CoA (R00130, EC 2.7.1.24). Catalysed by dephospho-CoA kinase: STP1_0249.

Reaction sequence 8:
1) GTP => (8S)-3',8-Cyclo-7,8-dihydroguanosine 5'-triphosphate. GTP + S-Adenosyl-L-methionine + Reduced acceptor <=> (8S)-3',8-Cyclo-7,8-dihydroguanosine 5'-triphosphate + 5'-Deoxyadenosine + L-Methionine + Acceptor (R09394, EC 4.1.99.22). Catalysed by GTP 3',8-cyclase: STP1_0744.
2) (8S)-3',8-Cyclo-7,8-dihydroguanosine 5'-triphosphate => Precursor Z. (8S)-3',8-Cyclo-7,8-dihydroguanosine 5'-triphosphate + H2O <=> Precursor Z + Diphosphate (R11372, EC 4.6.1.17). Catalysed by cyclic pyranopterin monophosphate synthase: moaC (STP1_0750).
3) Precursor Z => Molybdopterin. Precursor Z + 2 Thiocarboxy-[sulfur-carrier protein] <=> Molybdopterin + 2 Sulfur-carrier protein (R09395, EC 2.8.1.12). Catalysed by molybdopterin synthase catalytic subunit: moaE (STP1_0747).
4) Molybdopterin => Adenylated molybdopterin. ATP + Molybdopterin <=> Diphosphate + Adenylated molybdopterin (R09726, EC 2.7.7.75). Catalysed by molybdopterin adenylyltransferase: moaB (STP1_0751).
5) Adenylated molybdopterin => Molybdoenzyme molybdenum cofactor. Adenylated molybdopterin + Molybdate <=> Molybdoenzyme molybdenum cofactor + AMP + H2O (R09735, EC 2.10.1.1). Catalysed by molybdopterin molybdotransferase: moeA (STP1_0749).

Reaction sequence 9:
1) IMP => N6-(1,2-Dicarboxyethyl)-AMP. GTP + IMP + L-Aspartate <=> GDP + Orthophosphate + N6-(1,2-Dicarboxyethyl)-AMP (R01135, EC 6.3.4.4). Catalysed by adenylosuccinate synthase: STP1_1381.
2) N6-(1,2-Dicarboxyethyl)-AMP => AMP. N6-(1,2-Dicarboxyethyl)-AMP <=> Fumarate + AMP (R01083, EC 4.3.2.2). Catalysed by adenylosuccinate lyase: STP1_0428.
3) AMP => ADP. ATP + AMP <=> 2 ADP (R00127, EC 2.7.4.3). Catalysed by adenylate kinase: STP1_0705.
4) ADP => ATP. ATP + NDP <=> ADP + Nucleoside triphosphate (R00331, EC 2.7.4.6). Catalysed by nucleoside-diphosphate kinase: STP1_0055.

Reaction sequence 10:
1) Tetrahydrofolate => 5,10-Methylenetetrahydrofolate. 5,10-Methylenetetrahydrofolate + Glycine + H2O <=> Tetrahydrofolate + L-Serine (R00945, EC 2.1.2.1). Catalysed by glycine hydroxymethyltransferase: STP1_0547.
2) 5,10-Methylenetetrahydrofolate <=> 5,10-Methenyltetrahydrofolate. 5,10-Methylenetetrahydrofolate + NADP+ <=> 5,10-Methenyltetrahydrofolate + NADPH (R01220, EC 1.5.1.5). Catalysed by methylenetetrahydrofolate dehydrogenase (NADP+) / methenyltetrahydrofolate cyclohydrolase: STP1_2122.
3) 5,10-Methenyltetrahydrofolate <=> 10-Formyltetrahydrofolate. 5,10-Methenyltetrahydrofolate + H2O <=> 10-Formyltetrahydrofolate + H+ (R01655, EC 3.5.4.9). Catalysed by methylenetetrahydrofolate dehydrogenase (NADP+) / methenyltetrahydrofolate cyclohydrolase: STP1_2122.
4) 10-Formyltetrahydrofolate => Tetrahydrofolate. Tetrahydrofolate + Formate + ATP <=> ADP + Orthophosphate + 10-Formyltetrahydrofolate (R00943, EC 6.3.4.3). Catalysed by formate--tetrahydrofolate ligase: STP1_0295.

Reaction sequence 11:
1) Octanoyl-[acp] => [Glycine cleavage system H]-N6-octanoyl-L-lysine. Octanoyl-[acp] + Glycine cleavage system H <=> [Glycine cleavage system H]-N6-octanoyl-L-lysine + Acyl-carrier protein (R12428, EC 2.3.1.181). Catalysed by lipoyl(octanoyl) transferase: STP1_0112.
2) [Glycine cleavage system H]-N6-octanoyl-L-lysine => Dihydrolipoylprotein. [Glycine cleavage system H]-N6-octanoyl-L-lysine + [Fe-S] cluster scaffold protein carrying a [4Fe-4S]2+ cluster + 2 S-Adenosyl-L-methionine + 2 Reduced [2Fe-2S] ferredoxin + 8 H+ <=> Dihydrolipoylprotein + [Fe-S] cluster scaffold protein + 2 Hydrogen sulfide + 4 Fe2+ + 2 L-Methionine + 2 5'-Deoxyadenosine + 2 Oxidized [2Fe-2S] ferredoxin (R12424, EC 2.8.1.8). Catalysed by lipoyl synthase: STP1_2001.
3) Dihydrolipoylprotein => Enzyme N6-(dihydrolipoyl)lysine. Dihydrolipoylprotein + Lipoyl-carrier protein E2 <=> Glycine cleavage system H + Enzyme N6-(dihydrolipoyl)lysine (R12432, EC 2.3.1.204). Catalysed by lipoyl-[GcvH]:protein N-lipoyltransferase: STP1_1675.

Reaction sequence 12 (genes listed for only part of it):
1) L-Glutamate => L-Glutamyl-tRNA(Glu). tRNA(Glu) + L-Glutamate + ATP <=> L-Glutamyl-tRNA(Glu) + Diphosphate + AMP (R05578, EC 6.1.1.24). Catalysed by nondiscriminating glutamyl-tRNA synthetase: STP1_1609.
2) L-Glutamyl-tRNA(Glu) => (S)-4-Amino-5-oxopentanoate. Reaction R04109 (STP1_0234), as in step 1 of reaction sequence 3.
3) (S)-4-Amino-5-oxopentanoate => 5-Aminolevulinate. Reaction R02272 (STP1_0229, STP1_0384), as in step 2 of reaction sequence 3.
4) 5-Aminolevulinate => Porphobilinogen. Reaction R00036 (STP1_0230), as in step 3 of reaction sequence 3.
5) Porphobilinogen => Hydroxymethylbilane. Reaction R00084 (STP1_0232), as in step 4 of reaction sequence 3.
6) Hydroxymethylbilane => Uroporphyrinogen III. Reaction R03165 (STP1_0231), as in step 5 of reaction sequence 3.
7) Uroporphyrinogen III => Coproporphyrinogen III. Reaction R03197 (STP1_0355), as in step 6 of reaction sequence 3.
8) Coproporphyrinogen III => Protoporphyrinogen IX. Reaction R03220 or R06895. No gene is listed for this step.
9) Protoporphyrinogen IX => Protoporphyrin. Protoporphyrinogen IX + 3 Oxygen <=> Protoporphyrin + 3 Hydrogen peroxide (R03222, EC 1.3.3.4). Catalysed by protoporphyrinogen/coproporphyrinogen III oxidase: STP1_0353.
10) Protoporphyrin => Heme. Protoporphyrin + Fe2+ <=> Heme + 2 H+ (R00310, EC 4.98.1.1). Catalysed by protoporphyrin/coproporphyrin ferrochelatase: STP1_0354.

Reaction sequence 13 (genes listed for only part of it):
1) Malonyl-[acyl-carrier protein] => Malonyl-[acp] methyl ester. Reaction R09543. No gene is listed for this step.
2) Malonyl-[acp] methyl ester => 3-Ketoglutaryl-[acp] methyl ester. Malonyl-[acp] methyl ester + Malonyl-[acyl-carrier protein] <=> 3-Ketoglutaryl-[acp] methyl ester + CO2 + Acyl-carrier protein (R10115, EC 2.3.1.179). Catalysed by 3-oxoacyl-[acyl-carrier-protein] synthase II: STP1_2059.
3) 3-Ketoglutaryl-[acp] methyl ester => 3-Hydroxyglutaryl-[acp] methyl ester. 3-Ketoglutaryl-[acp] methyl ester + NADPH + H+ <=> 3-Hydroxyglutaryl-[acp] methyl ester + NADP+ (R10116, EC 1.1.1.100). Catalysed by 3-oxoacyl-[acyl-carrier protein] reductase: STP1_2262, STP1_2310.
4) 3-Hydroxyglutaryl-[acp] methyl ester => Enoylglutaryl-[acp] methyl ester. 3-Hydroxyglutaryl-[acp] methyl ester <=> Enoylglutaryl-[acp] methyl ester + H2O (R10117, EC 4.2.1.59). Catalysed by 3-hydroxyacyl-[acyl-carrier-protein] dehydratase: fabZ (STP1_0533).
5) Enoylglutaryl-[acp] methyl ester => Glutaryl-[acp] methyl ester. Enoylglutaryl-[acp] methyl ester + NADPH + H+ <=> Glutaryl-[acp] methyl ester + NADP+ (R10118, EC 1.3.1.10). Catalysed by enoyl-[acyl-carrier protein] reductase I: STP1_2080.
6) Glutaryl-[acp] methyl ester => 3-Ketopimeloyl-[acp] methyl ester. Glutaryl-[acp] methyl ester + Malonyl-[acyl-carrier protein] <=> 3-Ketopimeloyl-[acp] methyl ester + CO2 + Acyl-carrier protein (R10119, EC 2.3.1.179). Catalysed by 3-oxoacyl-[acyl-carrier-protein] synthase II: STP1_2059.
7) 3-Ketopimeloyl-[acp] methyl ester => 3-Hydroxypimeloyl-[acp] methyl ester. 3-Ketopimeloyl-[acp] methyl ester + NADPH + H+ <=> 3-Hydroxypimeloyl-[acp] methyl ester + NADP+ (R10120, EC 1.1.1.100). Catalysed by 3-oxoacyl-[acyl-carrier protein] reductase: STP1_2262, STP1_2310.
8) 3-Hydroxypimeloyl-[acp] methyl ester => Enoylpimeloyl-[acp] methyl ester. 3-Hydroxypimeloyl-[acp] methyl ester <=> Enoylpimeloyl-[acp] methyl ester + H2O (R10121, EC 4.2.1.59). Catalysed by 3-hydroxyacyl-[acyl-carrier-protein] dehydratase: fabZ.
9) Enoylpimeloyl-[acp] methyl ester => Pimeloyl-[acyl-carrier protein] methyl ester. Enoylpimeloyl-[acp] methyl ester + NADPH + H+ <=> Pimeloyl-[acyl-carrier protein] methyl ester + NADP+ (R10122, EC 1.3.1.10). Catalysed by enoyl-[acyl-carrier protein] reductase I: STP1_2080.
10) Pimeloyl-[acyl-carrier protein] methyl ester => Pimeloyl-[acyl-carrier protein]. Reaction R09725. No gene is listed for this step.

Reaction sequence 14 (genes listed for only part of it):
1) L-Glutamyl-tRNA(Glu) => (S)-4-Amino-5-oxopentanoate. Reaction R04109 (STP1_0234), as in step 1 of reaction sequence 3.
2) (S)-4-Amino-5-oxopentanoate => 5-Aminolevulinate. Reaction R02272 (STP1_0229, STP1_0384), as in step 2 of reaction sequence 3.
3) 5-Aminolevulinate => Porphobilinogen. Reaction R00036 (STP1_0230), as in step 3 of reaction sequence 3.
4) Porphobilinogen => Hydroxymethylbilane. Reaction R00084 (STP1_0232), as in step 4 of reaction sequence 3.
5) Hydroxymethylbilane => Uroporphyrinogen III. Reaction R03165 (STP1_0231), as in step 5 of reaction sequence 3.
6) Uroporphyrinogen III => Precorrin 2. 2 S-Adenosyl-L-methionine + Uroporphyrinogen III <=> 2 S-Adenosyl-L-homocysteine + Precorrin 2 (R03194, EC 2.1.1.107). Catalysed by uroporphyrin-III C-methyltransferase: STP1_0902, STP1_1135.
7) Precorrin 2 => Sirohydrochlorin. Precorrin 2 + NAD+ <=> Sirohydrochlorin + NADH + H+ (R03947, EC 1.3.1.76). Catalysed by precorrin-2 dehydrogenase: STP1_1134.
8) Sirohydrochlorin => Siroheme. Reaction R02864. No gene is listed for this step.

Reaction sequence 15 (genes listed for only part of it):
1) Sulfur-carrier protein => Adenylyl-[sulfur-carrier protein]. Sulfur-carrier protein + ATP <=> Adenylyl-[sulfur-carrier protein] + Diphosphate (R07459, EC 2.7.7.73). Catalysed by sulfur carrier protein ThiS adenylyltransferase: thiF (STP1_1001).
2) Adenylyl-[sulfur-carrier protein] => Thiocarboxy-[sulfur-carrier protein]. [Enzyme]-S-sulfanylcysteine + Adenylyl-[sulfur-carrier protein] + Reduced acceptor <=> AMP + Thiocarboxy-[sulfur-carrier protein] + [Enzyme]-cysteine + Acceptor (R07461, EC 2.8.1.4). Catalysed by tRNA uracil 4-sulfurtransferase: thiI (STP1_0274).
3) New starting compound: Glycine => Iminoglycine. Glycine + Oxygen <=> Iminoglycine + Hydrogen peroxide (R07463, EC 1.4.3.19). Catalysed by glycine oxidase: thiO (STP1_0998).
4) 1-Deoxy-D-xylulose 5-phosphate + Iminoglycine + Thiocarboxy-[sulfur-carrier protein] => 2-[(2R,5Z)-2-Carboxy-4-methylthiazol-5(2H)-ylidene]ethyl phosphate. 1-Deoxy-D-xylulose 5-phosphate + Iminoglycine + Thiocarboxy-[sulfur-carrier protein] <=> 2-[(2R,5Z)-2-Carboxy-4-methylthiazol-5(2H)-ylidene]ethyl phosphate + Sulfur-carrier protein + 2 H2O (R10247, EC 2.8.1.10). Catalysed by thiazole synthase: thiG (STP1_1000).
5) 2-[(2R,5Z)-2-Carboxy-4-methylthiazol-5(2H)-ylidene]ethyl phosphate <=> 2-(2-Carboxy-4-methylthiazol-5-yl)ethyl phosphate (R09977, EC 5.3.99.10). Catalysed by thiazole tautomerase (transcriptional regulator TenI): STP1_0997.
6) New starting compound: Aminoimidazole ribotide => 4-Amino-2-methyl-5-(phosphooxymethyl)pyrimidine. Reaction R03472. No gene is listed for this step.
7) 4-Amino-2-methyl-5-(phosphooxymethyl)pyrimidine => 4-Amino-5-hydroxymethyl-2-methylpyrimidine diphosphate. ATP + 4-Amino-2-methyl-5-(phosphooxymethyl)pyrimidine <=> ADP + 4-Amino-5-hydroxymethyl-2-methylpyrimidine diphosphate (R04509, EC 2.7.4.7). Catalysed by hydroxymethylpyrimidine/phosphomethylpyrimidine kinase: STP1_0528.
8) 4-Amino-5-hydroxymethyl-2-methylpyrimidine diphosphate + 2-(2-Carboxy-4-methylthiazol-5-yl)ethyl phosphate => Thiamin monophosphate. 4-Amino-5-hydroxymethyl-2-methylpyrimidine diphosphate + 2-(2-Carboxy-4-methylthiazol-5-yl)ethyl phosphate <=> Thiamin monophosphate + Diphosphate + CO2 (R10712, EC 2.5.1.3). Catalysed by thiamine-phosphate pyrophosphorylase: STP1_0526.
9) Thiamin monophosphate => Thiamin diphosphate. Reaction R00617. No gene is listed for this step.

Reaction sequence 16:
1) L-Glutamine => Carbamoyl phosphate. 2 ATP + L-Glutamine + HCO3- + H2O <=> 2 ADP + Orthophosphate + L-Glutamate + Carbamoyl phosphate (R00575, EC 6.3.5.5). Catalysed by carbamoyl-phosphate synthase large subunit: STP1_2235; carbamoyl-phosphate synthase small subunit: STP1_2234.
2) Carbamoyl phosphate => N-Carbamoyl-L-aspartate. Carbamoyl phosphate + L-Aspartate <=> Orthophosphate + N-Carbamoyl-L-aspartate (R01397, EC 2.1.3.2). Catalysed by aspartate carbamoyltransferase catalytic subunit: STP1_2232.
3) N-Carbamoyl-L-aspartate => (S)-Dihydroorotate. (S)-Dihydroorotate + H2O <=> N-Carbamoyl-L-aspartate (R01993, EC 3.5.2.3). Catalysed by dihydroorotase: STP1_2233.
4) (S)-Dihydroorotate => Orotate. (S)-Dihydroorotate + Fumarate <=> Orotate + Succinate (R01867, EC 1.3.98.1). Catalysed by dihydroorotate dehydrogenase (fumarate): STP1_1082.
5) Orotate + 5-Phospho-alpha-D-ribose 1-diphosphate => Orotidine 5'-phosphate. Orotidine 5'-phosphate + Diphosphate <=> Orotate + 5-Phospho-alpha-D-ribose 1-diphosphate (R01870, EC 2.4.2.10). Catalysed by orotate phosphoribosyltransferase: STP1_2237.
6) Orotidine 5'-phosphate => UMP. Orotidine 5'-phosphate <=> UMP + CO2 (R00965, EC 4.1.1.23). Catalysed by orotidine-5'-phosphate decarboxylase: STP1_2236.

Further reactions:
- Sirohydrochlorin => Cobalt-sirohydrochlorin. Sirohydrochlorin + Cobalt ion <=> Cobalt-sirohydrochlorin + 2 H+ (R05807, EC 4.99.1.3). Catalysed by sirohydrochlorin cobaltochelatase: STP1_0905.
- 2-Methoxy-6-all-trans-polyprenyl-1,4-benzoquinol => 5-Methoxy-2-methyl-3-(all-trans-polyprenyl)benzene-1,4-diol. S-Adenosyl-L-methionine + 2-Methoxy-6-all-trans-polyprenyl-1,4-benzoquinol <=> S-Adenosyl-L-homocysteine + 5-Methoxy-2-methyl-3-(all-trans-polyprenyl)benzene-1,4-diol (R09737, EC 2.1.1.201). Catalysed by demethylmenaquinone methyltransferase / 2-methoxy-6-polyprenyl-1,4-benzoquinol methylase: ubiE.
- Nicotinate D-ribonucleotide => Deamino-NAD+. ATP + Nicotinate D-ribonucleotide <=> Diphosphate + Deamino-NAD+ (R03005, EC 2.7.7.18). Catalysed by nicotinate-nucleotide adenylyltransferase: STP1_0170.
- Deamino-NAD+ => NAD+. ATP + Deamino-NAD+ + Ammonia <=> AMP + Diphosphate + NAD+ (R00189, EC 6.3.1.5). Catalysed by NAD+ synthase: STP1_0430.
- D-Fructose 6-phosphate => D-Mannose 6-phosphate. D-Mannose 6-phosphate <=> D-Fructose 6-phosphate (R00772, EC 5.3.1.8). Catalysed by mannose-6-phosphate isomerase: STP1_0578, STP1_1288.
- D-Glucose 1-phosphate => UDP-glucose. UTP + D-Glucose 1-phosphate <=> Diphosphate + UDP-glucose (R00289, EC 2.7.7.9). Catalysed by UTP--glucose-1-phosphate uridylyltransferase: STP1_0985, STP1_1242.
- Thiamin monophosphate => Thiamine. Thiamin monophosphate + H2O <=> Thiamine + Orthophosphate (R02135, EC 3.1.3.1). Catalysed by alkaline phosphatase: STP1_1148.
- Thiamine => Thiamin diphosphate. ATP + Thiamine <=> AMP + Thiamin diphosphate (R00619, EC 2.7.6.2). Catalysed by thiamine pyrophosphokinase: STP1_2254.
- Dethiobiotin => Biotin. Dethiobiotin + Sulfur donor + 2 S-Adenosyl-L-methionine + 2 e- + 2 H+ <=> Biotin + 2 L-Methionine + 2 5'-Deoxyadenosine (R01078, EC 2.8.1.6). Catalysed by biotin synthase: STP1_2024.
- 3-Aminopropanal => beta-Alanine. 3-Aminopropanal + NAD+ + H2O <=> beta-Alanine + NADH + H+ (R00904, EC 1.2.1.3). Catalysed by aldehyde dehydrogenase (NAD+): STP1_0556, STP1_1015.
- [Lipoyl-carrier protein E2]-N6-octanoyl-L-lysine => Enzyme N6-(dihydrolipoyl)lysine. [Lipoyl-carrier protein E2]-N6-octanoyl-L-lysine + [Fe-S] cluster scaffold protein carrying a [4Fe-4S]2+ cluster + 2 S-Adenosyl-L-methionine + 2 Reduced [2Fe-2S] ferredoxin + 8 H+ <=> Enzyme N6-(dihydrolipoyl)lysine + [Fe-S] cluster scaffold protein + 2 Hydrogen sulfide + 4 Fe2+ + 2 L-Methionine + 2 5'-Deoxyadenosine + 2 Oxidized [2Fe-2S] ferredoxin (R12423, EC 2.8.1.8). Catalysed by lipoyl synthase: STP1_2001.
- D-Ribose 5-phosphate + D-Glyceraldehyde 3-phosphate + L-Glutamine => Pyridoxal phosphate. D-Ribose 5-phosphate + D-Glyceraldehyde 3-phosphate + L-Glutamine <=> Pyridoxal phosphate + L-Glutamate + 3 H2O + Orthophosphate (R10089, EC 4.3.3.6). Catalysed by pyridoxal 5'-phosphate synthase pdxS subunit: STP1_1600; pyridoxal 5'-phosphate synthase pdxT subunit: STP1_1601.
- Chorismate => 4-Amino-4-deoxychorismate. Chorismate + L-Glutamine <=> 4-Amino-4-deoxychorismate + L-Glutamate (R01716, EC 2.6.1.85). Catalysed by para-aminobenzoate synthetase component II: STP1_1798; para-aminobenzoate synthetase component I: STP1_1799.
- 4-Amino-4-deoxychorismate => 4-Aminobenzoate. 4-Amino-4-deoxychorismate <=> 4-Aminobenzoate + Pyruvate (R05553, EC 4.1.3.38). Catalysed by 4-amino-4-deoxychorismate lyase: STP1_1800.
- Phylloquinone => Phylloquinol. Phylloquinone + NADH + H+ <=> Phylloquinol + NAD+ (R03816, EC 1.6.5.2). Catalysed by NAD(P)H dehydrogenase (quinone): STP1_1195.
- Heme => Heme O. Heme + H2O + trans,trans-Farnesyl diphosphate <=> Heme O + Diphosphate (R07411, EC 2.5.1.141). Catalysed by heme o synthase: STP1_2174.
- Heme O => Heme A. Heme O + H2O + 2 Acceptor <=> Heme A + 2 Reduced acceptor (R07412, EC 1.17.99.9). Catalysed by heme a synthase: STP1_2173.
- GTP => 7,8-Dihydroneopterin 3'-triphosphate. GTP + H2O <=> 7,8-Dihydroneopterin 3'-triphosphate + Formate (R00424, EC 3.5.4.16). Catalysed by GTP cyclohydrolase IB: STP1_1654.
- 7,8-Dihydroneopterin 3'-triphosphate => 6-Pyruvoyltetrahydropterin. 7,8-Dihydroneopterin 3'-triphosphate <=> 6-Pyruvoyltetrahydropterin + Triphosphate (R04286, EC 4.2.3.12). Catalysed by 6-pyruvoyltetrahydropterin/6-carboxytetrahydropterin synthase: queD (STP1_1796).
- 4-Methyl-5-(2-phosphooxyethyl)thiazole + 4-Amino-5-hydroxymethyl-2-methylpyrimidine diphosphate => Thiamin monophosphate. 4-Amino-5-hydroxymethyl-2-methylpyrimidine diphosphate + 4-Methyl-5-(2-phosphooxyethyl)thiazole <=> Diphosphate + Thiamin monophosphate (R03223, EC 2.5.1.3). Catalysed by thiamine-phosphate pyrophosphorylase: STP1_0526.
- Menaquinone => Menaquinol. Menaquinone + H+ + NADH <=> Menaquinol + NAD+ (R02964, EC 1.6.5.2). Catalysed by NAD(P)H dehydrogenase (quinone): STP1_1195.
- NAD+ => NADP+. ATP + NAD+ <=> ADP + NADP+ (R00104, EC 2.7.1.23). Catalysed by NAD+ kinase: STP1_2076.
- Dihydrofolate <=> Folate. Dihydrofolate + NAD+ <=> Folate + NADH + H+ (R02235, EC 1.5.1.3). Catalysed by dihydrofolate reductase: STP1_0021.
- Folate => Tetrahydrofolate. Tetrahydrofolate + 2 NAD+ <=> Folate + 2 NADH + 2 H+ (R00937, EC 1.5.1.3). Catalysed by dihydrofolate reductase: STP1_0021.
- Tetrahydrofolate <=> THF-L-glutamate. ATP + Tetrahydrofolate + L-Glutamate <=> ADP + Orthophosphate + THF-L-glutamate (R00942, EC 6.3.2.17). Catalysed by dihydrofolate synthase / folylpolyglutamate synthase: STP1_0225.
- Folate => Tetrahydrofolate. Tetrahydrofolate + 2 NADP+ <=> Folate + 2 NADPH + 2 H+ (R00940, EC 1.5.1.3). Catalysed by dihydrofolate reductase: STP1_0021.
- Dihydrofolate <=> Folate. Dihydrofolate + NADP+ <=> Folate + NADPH + H+ (R02236, EC 1.5.1.3). Catalysed by dihydrofolate reductase: STP1_0021.
- Thiamine => 5-(2-Hydroxyethyl)-4-methylthiazole + 4-Amino-5-hydroxymethyl-2-methylpyrimidine. Thiamine + H2O <=> 4-Amino-5-hydroxymethyl-2-methylpyrimidine + 5-(2-Hydroxyethyl)-4-methylthiazole + H+ (R02133, EC 3.5.99.2). Catalysed by thiaminase (transcriptional activator TenA): STP1_0529.
- 4-Amino-5-hydroxymethyl-2-methylpyrimidine => 4-Amino-2-methyl-5-(phosphooxymethyl)pyrimidine. ATP + 4-Amino-5-hydroxymethyl-2-methylpyrimidine <=> ADP + 4-Amino-2-methyl-5-(phosphooxymethyl)pyrimidine (R03471, EC 2.7.1.49). Catalysed by hydroxymethylpyrimidine/phosphomethylpyrimidine kinase: STP1_0528.
- 5-(2-Hydroxyethyl)-4-methylthiazole => 4-Methyl-5-(2-phosphooxyethyl)thiazole. ATP + 5-(2-Hydroxyethyl)-4-methylthiazole <=> ADP + 4-Methyl-5-(2-phosphooxyethyl)thiazole (R04448, EC 2.7.1.50). Catalysed by hydroxyethylthiazole kinase: STP1_0527.
- Enzyme N6-(dihydrolipoyl)lysine <=> Enzyme N6-(lipoyl)lysine. Enzyme N6-(dihydrolipoyl)lysine + NAD+ <=> Enzyme N6-(lipoyl)lysine + NADH + H+ (R07618, EC 1.8.1.4). Catalysed by dihydrolipoyl dehydrogenase: STP1_0094, STP1_0978, STP1_2154.
- Pyridoxal <=> Pyridoxal phosphate. ATP + Pyridoxal <=> ADP + Pyridoxal phosphate (R00174, EC 2.7.1.35). Catalysed by pyridoxine kinase: STP1_1665.
- L-Methionine => S-Adenosyl-L-methionine. Orthophosphate + Diphosphate + S-Adenosyl-L-methionine <=> ATP + L-Methionine + H2O (R00177, EC 2.5.1.6). Catalysed by S-adenosylmethionine synthetase: STP1_0345.
- Nicotinate => Nicotinate D-ribonucleotide. Nicotinate D-ribonucleotide + Diphosphate + ADP + Orthophosphate <=> Nicotinate + 5-Phospho-alpha-D-ribose 1-diphosphate + ATP + H2O + H+ (R01724, EC 6.3.4.21). Catalysed by nicotinate phosphoribosyltransferase: STP1_0431.
- Pyridoxine <=> Pyridoxine phosphate. ATP + Pyridoxine <=> ADP + Pyridoxine phosphate (R01909, EC 2.7.1.35). Catalysed by pyridoxine kinase: STP1_1665.
- L-Cysteine => [Enzyme]-S-sulfanylcysteine. [Enzyme]-cysteine + L-Cysteine <=> [Enzyme]-S-sulfanylcysteine + L-Alanine (R07460, EC 2.8.1.7). Catalysed by cysteine desulfurase: STP1_0194, STP1_0275.
- Octanoic acid => [Lipoyl-carrier protein E2]-N6-octanoyl-L-lysine. ATP + Octanoic acid + Lipoyl-carrier protein E2 <=> [Lipoyl-carrier protein E2]-N6-octanoyl-L-lysine + AMP + Diphosphate (R12429, EC 6.3.1.20). Catalysed by lipoate---protein ligase: STP1_2096.
- 7,8-Dihydrobiopterin => Tetrahydrobiopterin. Tetrahydrobiopterin + NADP+ <=> 7,8-Dihydrobiopterin + NADPH + H+ (R11765, EC 1.5.1.3). Catalysed by dihydrofolate reductase: STP1_0021.
- THF-polyglutamate <=> THF-polyglutamate. ATP + THF-polyglutamate(n) + L-Glutamate <=> ADP + Orthophosphate + THF-polyglutamate(n+1) (R04241, EC 6.3.2.17). Catalysed by dihydrofolate synthase / folylpolyglutamate synthase: STP1_0225.

Name of this pathway: Biosynthesis of cofactors - Staphylococcus pasteuri
KEGG pathway spas01240
Class: Pathway map

Modules complete in this genome:
- Riboflavin biosynthesis, plants and bacteria, GTP => riboflavin/FMN/FAD (M00125)
- Tetrahydrofolate biosynthesis, GTP => THF (M00126)
- Adenine ribonucleotide biosynthesis, IMP => ADP,ATP (M00049)
- Pyrimidine ribonucleotide biosynthesis, UMP => UDP/UTP,CDP/CTP (M00052)
- C1-unit interconversion, prokaryotes (M00140)
- Menaquinone biosynthesis, chorismate (+ polyprenyl-PP) => menaquinol (M00116)
- Pantothenate biosynthesis, valine/L-aspartate => pantothenate (M00119)
- Coenzyme A biosynthesis, pantothenate => CoA (M00120)
- Lipoic acid biosynthesis, animals and bacteria, octanoyl-ACP => dihydrolipoyl-H => dihydrolipoyl-E2 (M00883)
- Molybdenum cofactor biosynthesis, GTP => molybdenum cofactor (M00880)
- Heme biosynthesis, bacteria, glutamyl-tRNA => coproporphyrin III => heme (M00926)
- Pyridoxal phosphate biosynthesis, R5P + glyceraldehyde-3P + glutamine => pyridoxal-P (M00916)
